One subsystem of C_beijerinckii_13821 (DriesClose/Validation-PaRMMoSaHN), a genome-scale metabolic model of an organism or community that the file does not name: 5 reactions and 7 genes.

1. Glycolate:NADP+ oxidoreductase, EC 1.1.1.26
   NADP + Glycolate ⇌ H+ + Glyoxalate + NADPH  (cytosol)
   Genes: EGBHEG_12360
   KEGG R00465; MetaNetX MNXR100332

2. Glycolate:NAD+ oxidoreductase, EC 1.1.1.26
   NAD + Glycolate → H+ + Glyoxalate + NADH  (cytosol)
   Genes: EGBHEG_12360 or EGBHEG_21415
   KEGG R00717; MetaNetX MNXR100331

3. D-Glycerate:NAD+ 2-oxidoreductase, EC 1.1.1.26
   NAD + Glycerate ⇌ H+ + NADH + Hydroxypyruvate  (cytosol)
   Genes: EGBHEG_05940 or EGBHEG_12360 or EGBHEG_21415
   KEGG R01388; MetaNetX MNXR100325

4. L-Arabinonate hydro-lyase, EC 4.2.1.25
   L-Arabinonate → H2O + 2-Dehydro-3-deoxy-L-pentonate  (cytosol)
   Genes: EGBHEG_10775 or EGBHEG_10935 or EGBHEG_21435
   KEGG R02522; MetaNetX MNXR107563

5. 2-dehydro-3-deoxy-L-pentonate glycolaldehyde-lyase (pyruvate-forming), EC 4.1.2.28
   2-Dehydro-3-deoxy-L-pentonate ⇌ Pyruvate + Glycolaldehyde  (cytosol)
   Genes: EGBHEG_10770
   KEGG R01784; MetaNetX MNXR107169

Genes: EGBHEG_12360, EGBHEG_21415, EGBHEG_05940, EGBHEG_10770, EGBHEG_10775, EGBHEG_10935, EGBHEG_21435

Subsystem: L-arabinose degradation IV